Retinol metabolism in Thermosediminibacter oceani (strain ATCC BAA-1034 / DSM 16646 / JW/IW-1228P)
Subsystem of Path2Models BMID000000141425, a genome-scale metabolic model of Thermosediminibacter oceani (strain ATCC BAA-1034 / DSM 16646 / JW/IW-1228P). It holds 2 reactions and 1 gene.
The model assigns no subsystems; reactions are grouped by the KEGG pathway of their KEGG reaction, so a group may be only a fragment of its pathway. Arrows are two-way because the pipeline did not curate directions.

1. retinol:NAD+ oxidoreductase (MNXR4592_i), EC 1.1.1.1, 1.1.1.105
   H(+) + NADH(2-) + retinal ⇌ all-trans-retinol + NAD(+)  (intracellular)
   Genes: Toce_0214

2. retinol: NADP+ oxidoreductase (MNXR4593_i), EC 1.1.1.-, 1.1.1.105, 1.1.1.300
   H(+) + retinal + NADPH ⇌ all-trans-retinol + NADP(+)  (intracellular)
   Genes: Toce_0214